# Xylene degradation - Bacillus pumilus MTCC B6033
KEGG pathway bpum00622
Organism: Bacillus pumilus MTCC B6033 (Prokaryotes > Bacteria > Bacilli > Bacillus)
Projected from a reference pathway through KEGG orthologs, so not all of it need apply to this organism.
Only part of this genome's gene assignments is listed here.
Class: Metabolism > Xenobiotics biodegradation and metabolism

Reactions
4-Methylbenzyl alcohol => p-Tolualdehyde. 4-Methylbenzyl alcohol + NAD+ <=> p-Tolualdehyde + NADH + H+ (R05282, EC 1.1.1.90). Catalysed by aryl-alcohol dehydrogenase: BW16_06530.
2-Methylbenzyl alcohol => 2-Methylbenzaldehyde. 2-Methylbenzyl alcohol + NAD+ <=> 2-Methylbenzaldehyde + NADH + H+ (R05348, EC 1.1.1.90). Catalysed by aryl-alcohol dehydrogenase: BW16_06530.
3-Methylbenzyl alcohol => 3-Methylbenzaldehyde. 3-Methylbenzyl alcohol + NAD+ <=> 3-Methylbenzaldehyde + NADH + H+ (R05347, EC 1.1.1.90). Catalysed by aryl-alcohol dehydrogenase: BW16_06530.
4-Methylcatechol => 2-Hydroxy-5-methyl-cis,cis-muconic semialdehyde. 4-Methylcatechol + Oxygen <=> 2-Hydroxy-5-methyl-cis,cis-muconic semialdehyde (R05295, EC 1.13.11.2). Catalysed by catechol 2,3-dioxygenase: BW16_18710.
2-Hydroxy-5-methyl-cis,cis-muconate <=> 2-Oxo-5-methyl-cis-muconate (R05389, EC 5.3.2.6). Catalysed by 4-oxalocrotonate tautomerase: BW16_17975.
2,3-Dihydroxytoluene => 2-Hydroxy-6-keto-2,4-heptadienoate. 2,3-Dihydroxytoluene + Oxygen <=> 2-Hydroxy-6-keto-2,4-heptadienoate (R04089, EC 1.13.11.2). Catalysed by catechol 2,3-dioxygenase: BW16_18710.
